Pathway: Lipopolysaccharide biosynthesis - Chloroflexus aurantiacus Y-400-fl
KEGG pathway chl00540
Organism: Chloroflexus aurantiacus Y-400-fl (Prokaryotes > Bacteria > Chloroflexota > Chloroflexus)
Derived from the reference map by orthology, which does not show that the pathway is active here.
Class: Metabolism > Glycan biosynthesis and metabolism

Lipopolysaccharide (LPS) is the major component of the outer membrane of Gram-negative bacteria consisting of three domains: a hydrophobic anchor called lipid A, a non-repeating core oligosaccharide (OS) and a repetitive glycan polymer called O-antigen or O-polysaccharide (O-PS). The enzymes for the biosynthesis of lipid A are well conserved among Gram-negative bacterial species. The core OS connecting lipid A with O-antigen is divided into inner and outer parts. Five core types, K-12 and R1-R4, are identified in Escherichia coli, with the common inner part composed of Kdo (ketodeoxyoctulosonic acid) and Hep (heptose) residues and the outer part made of various sugar residues. O-antigen is the most variable part used for serotyping of pathogenic Escherichia coli, where about 170 types are known. All three domains are involved in toxicity, pathogenicity, antimicrobial resistance and other activities.

## Genes
- Chy400_2114: glycosyl transferase family 9 [K02843; EC 2.4.99.24]
